superpathway of chorismate metabolism in Buchnera aphidicola str. Ak (Acyrthosiphon kondoi)
Subsystem of KBase model GCF_000225445.1, a genome-scale metabolic model of Buchnera aphidicola str. Ak (Acyrthosiphon kondoi). It holds 3 reactions.
The model file names no subsystems; reactions are grouped by the subsystem or pathway that their identifiers have in BiGG, VMH, KEGG or MetaCyc, so a group may be only a fragment of its pathway.

1. GTP 7,8-8,9-dihydrolase (rxn00299_c0), EC 3.5.4.16
   H2O + GTP => Formate + H+ + 7,8-Dihydroneopterin 3'-triphosphate  (cytosol)

2. 1,4-dihydroxy-2-naphthoate octaprenyltransferase (rxn08333_c0), EC 2.5.1.74
   1-4-Dihydroxy-2-naphthoate + Farnesylfarnesylgeraniol => CO2 + PPi + 2-Demethylmenaquinol 8  (cytosol)

3. S-adenosylmethione:2-demthylmenaquinole methyltransferase (menaquinone 8) (rxn08130_c0), EC 2.1.1.163
   S-Adenosyl-L-methionine + 2-Demethylmenaquinol 8 => S-Adenosyl-homocysteine + H+ + Menaquinol 8  (cytosol)